One subsystem of 315405.105 (emmamglass/ProbioticsAndWomensHealth), a genome-scale metabolic model of Streptococcus gallolyticus: 40 reactions.
The model file names no subsystems; reactions are grouped by the subsystem or pathway that their identifiers have in BiGG, VMH, KEGG or MetaCyc, so a group may be only a fragment of its pathway.

1. Cotransport of L-leucine and H+
   2 H+ [extracellular] + 2 L-Leucine [extracellular] <-> 2 H+ [cytosol] + 2 L-Leucine [cytosol]

2. Chloride/Proton Antiport
   2 Cl- [extracellular] + H+ [extracellular] <-> H+ [cytosol] + 2 Cl- [cytosol]

3. TRANS-RXN0-240.cp
   BIOT [extracellular] <-> BIOT [cytosol]

4. Pyridoxine active transporter
   H2O [cytosol] + ATP [cytosol] + Pyridoxol [extracellular] -> ADP [cytosol] + Phosphate [cytosol] + H+ [cytosol] + Pyridoxol [cytosol]

5. Cotransport of L-methionine and H+
   2 L-Methionine [extracellular] + 2 H+ [extracellular] <-> 2 L-Methionine [cytosol] + 2 H+ [cytosol]

6. Riboflavin permease
   Riboflavin [extracellular] <-> Riboflavin [cytosol]

7. tryptophan uptake
   L-Tryptophan [extracellular] <-> L-Tryptophan [cytosol]

8. L-tyrosine transport via diffusion (extracellular to periplasm)
   L-Tyrosine [extracellular] <-> L-Tyrosine [cytosol]

9. deoxyadenosine transport via diffusion (extracellular to periplasm)
   Deoxyadenosine [extracellular] <-> Deoxyadenosine [cytosol]

10. Oxaloacetate Decarboxylase (na pump)
   Oxaloacetate [extracellular] + H+ [extracellular] + 2 Na+ [extracellular] <-> CO2 [cytosol] + Pyruvate [cytosol] + 2 Na+ [cytosol]

11. Nicotinamide Transport
   Nicotinamide [extracellular] <-> Nicotinamide [cytosol]

12. Trans-Rxnbwi-115362.Ce.Maizeexp.Val_Val
   L-Valine [extracellular] <-> L-Valine [cytosol]

13. Light_rxn_2
   3 Phosphate [extracellular] + 3 ADP [cytosol] + 14 H+ [extracellular] <-> 3 H2O [cytosol] + 3 ATP [cytosol] + 11 H+ [cytosol]

14. Mg2+-Importing Atpase, EC 3.6.3.2, 7.2.2.m
   H2O [extracellular] + ATP [cytosol] + Mg [extracellular] -> ADP [cytosol] + Phosphate [cytosol] + H+ [cytosol] + Mg [cytosol]

15. Trans-Rxnavi-26433.Ce.Brachyexp.2-Deoxyribose_2-Deoxyribose
   Thyminose [extracellular] <-> Thyminose [cytosol]

16. Tetrathionate Reductase
   Tetrathionate [extracellular] + methymenaquinol 7 [extracellular] <-> methylmenaquinone 7 [cytosol] + 2 H2S2O3 [cytosol]

17. Sulfite Reductase (methylmenaquinone)
   Sulfite [extracellular] + 3 methymenaquinol 7 [extracellular] <-> 3 H2O [cytosol] + H2S [cytosol] + 3 methylmenaquinone 7 [cytosol]

18. Light_rxn_1
   2 NADPH [cytosol] + O2 [cytosol] + 14 H+ [cytosol] -> 2 H2O [extracellular] + 2 NADP [cytosol] + 12 H+ [extracellular]

19. Cotransport of L-phenylalanine and H+
   2 L-Phenylalanine [extracellular] + 2 H+ [extracellular] <-> 2 L-Phenylalanine [cytosol] + 2 H+ [cytosol]

20. manganese transport in via permease (no H+)
   Mn2+ [extracellular] <-> Mn2+ [cytosol]

21. deoxycytidine transport via diffusion (extracellular to periplasm)
   Deoxycytidine [extracellular] <-> Deoxycytidine [cytosol]

22. Folate Transport (Plasma Membrane)
   Folate [extracellular] <-> Folate [cytosol]

23. Monosaccharide-Transporting Atpase, EC 3.6.3.17
   Thyminose [extracellular] + H2O [extracellular] + ATP [cytosol] -> ADP [cytosol] + Phosphate [cytosol] + H+ [cytosol] + Thyminose [cytosol]

24. L-proline transport via diffusion (extracellular to periplasm)
   L-Proline [extracellular] <-> L-Proline [cytosol]

25. calcium efflux  via ABC system, EC 3.6.3.-, 3.6.3.8, 7.2.2.h
   H2O [extracellular] + ATP [cytosol] + Ca2+ [extracellular] <-> ADP [cytosol] + Phosphate [cytosol] + Ca2+ [cytosol] + H+ [cytosol]

26. JM_Cre_733
   Oxaloacetate [extracellular] + H+ [extracellular] + Citrate [extracellular] <-> Oxaloacetate [cytosol] + H+ [cytosol] + Citrate [cytosol]

27. Cotransport of L-cysteine and H+
   2 H+ [extracellular] + 2 L-Cysteine [extracellular] <-> 2 H+ [cytosol] + 2 L-Cysteine [cytosol]

28. Thiamine transport via diffusion (extracellular to periplasm)
   Thiamin [extracellular] <-> Thiamin [cytosol]

29. Rxnbwi-115367.Ce
   Co2+ [extracellular] + H2O [extracellular] + ATP [cytosol] <-> ADP [cytosol] + Phosphate [cytosol] + H+ [cytosol] + Co2+ [cytosol]

30. Trans-Rxnbwi-115401.Cm.Maizeexp.So3_So3
   Sulfite [extracellular] <-> Sulfite [cytosol]

31. Cotransport of L-serine and H+
   2 L-Serine [extracellular] + 2 H+ [extracellular] <-> 2 L-Serine [cytosol] + 2 H+ [cytosol]

32. Trans-Rxnbwi-115637.Ce.Maizeexp.Ile_Ile
   H+ [extracellular] + L-Isoleucine [extracellular] <-> H+ [cytosol] + L-Isoleucine [cytosol]

33. Cotransport of L-histidine and H+
   2 H+ [extracellular] + 2 L-Histidine [extracellular] <-> 2 H+ [cytosol] + 2 L-Histidine [cytosol]

34. L-threonine transport via diffusion (extracellular to periplasm)
   L-Threonine [extracellular] <-> L-Threonine [cytosol]

35. Cotransport of L-glycine and H+
   2 Glycine [extracellular] + 2 H+ [extracellular] <-> 2 Glycine [cytosol] + 2 H+ [cytosol]

36. Cotransport of L-alanine and H+
   2 L-Alanine [extracellular] + 2 H+ [extracellular] <-> 2 L-Alanine [cytosol] + 2 H+ [cytosol]

37. aspartate-glutamate peroxisomal shuttle
   L-Glutamate [extracellular] + L-Aspartate [extracellular] <-> L-Glutamate [cytosol] + L-Aspartate [cytosol]

38. Trans-Rxnbwi-115362.Ce.Maizeexp.Asn_Asn
   L-Asparagine [extracellular] <-> L-Asparagine [cytosol]

39. sodium independent glutamine/arginine exchange
   L-Arginine [extracellular] + L-Glutamine [extracellular] <-> L-Arginine [cytosol] + L-Glutamine [cytosol]

40. L-Lysine Transport Out Via Proton Antiport Reversible
   L-Lysine [extracellular] + H+ [extracellular] <-> L-Lysine [cytosol] + H+ [cytosol]

Subsystem: Transport